155615.5 (emmamglass/PATHGENN): Exchange and demand reactions
Organism: Fusobacterium nucleatum
53 reactions.

Boundary reactions, extracellular, both ways: Na+; Deoxycytidine; Mg; Citrate; Mn2+; L-Histidine; Fe2+; L-Phenylalanine; Riboflavin; Trithionate; L-Proline; Nicotinamide; L-Threonine; Ca2+; D-Fructose; L-Tryptophan; Citrulline; L-Cysteine; Folate; Deoxyadenosine; BIOT; Cl-; K+; Nitrate; Pyridoxol; D-Ribose; L-Valine; L-Leucine; Phosphate; Oxaloacetate; Thiamin; Sulfate; L-Tyrosine; L-Methionine; PAN; Adenosine; Co2+; H2O; H+; Nitrite; Ubiquinol-8; L-Alanine; L-Arginine; L-Asparagine; L-Aspartate; L-Glutamine; L-Glutamate; Glycine; L-Isoleucine; L-Lysine; L-Serine; D-Glucose.

Boundary reactions, cytosol, leaves the system: Biomass.